One subsystem of Oribacterium_sp._P6A1_[OrispP6A1_FD]-draft (thh32/MiMiC2), a genome-scale metabolic model of Oribacterium sp. P6A1: 15 reactions and 5 genes.

reaction | equation | compartment | EC | gene rule | PMID
(S)-malate hydro-lyase (fumarate-forming) | L-Malate ⇌ H2O + Fumarate | cytosol | 4.2.1.2 | scaffold00005_95428_94094 or scaffold00005_119950_121356 | -
citrate hydroxymutase | Citrate ⇌ Isocitrate | cytosol | 4.2.1.3, 4.2.1.4 | scaffold00001_296840_294711 and scaffold00033_13388_14332 | -
Isocitrate:NADP+ oxidoreductase (decarboxylating) | NADP + Isocitrate → CO2 + 2-Oxoglutarate + NADPH | cytosol | 1.1.1.42 | scaffold00001_303284_302289 | -
Isocitrate:NADP+ oxidoreductase (decarboxylating) | NADP + Isocitrate ⇌ H+ + NADPH + Oxalosuccinate | cytosol | 1.1.1.42 | scaffold00001_303284_302289 | -
oxalosuccinate carboxy-lyase (2-oxoglutarate-forming) | H+ + Oxalosuccinate → CO2 + 2-Oxoglutarate | cytosol | 1.1.1.42 | scaffold00001_303284_302289 | -
Isocitrate:NADP+ oxidoreductase | NADP + D-threo-Isocitric acid ⇌ H+ + NADPH + Oxalosuccinate | cytosol | 1.1.1.42 | scaffold00001_303284_302289 | -
Isocitrate:NADP+ oxidoreductase | NADP + D-erythro-Isocitric acid ⇌ H+ + NADPH + Oxalosuccinate | cytosol | 1.1.1.42 | scaffold00001_303284_302289 | -
isocitrate hydro-lyase (cis-aconitate-forming) | Isocitrate ⇌ H2O + cis-Aconitate | cytosol | 4.2.1.3, 4.2.1.4 | scaffold00001_296840_294711 and scaffold00033_13388_14332 | -
citrate hydro-lyase (cis-aconitate-forming) | Citrate ⇌ H2O + cis-Aconitate | cytosol | 4.2.1.3, 4.2.1.4 | scaffold00001_296840_294711 and scaffold00033_13388_14332 | -
isocitrate hydro-lyase (cis-aconitate-forming) | D-threo-Isocitric acid ⇌ H2O + cis-Aconitate | cytosol | 4.2.1.3, 4.2.1.4 | scaffold00001_296840_294711 and scaffold00033_13388_14332 | -
isocitrate hydro-lyase (cis-aconitate-forming) | D-erythro-Isocitric acid ⇌ H2O + cis-Aconitate | cytosol | 4.2.1.3, 4.2.1.4 | scaffold00001_296840_294711 and scaffold00033_13388_14332 | -
citrate hydroxymutase | Citrate ⇌ D-threo-Isocitric acid | cytosol | 4.2.1.3, 4.2.1.4 | scaffold00001_296840_294711 and scaffold00033_13388_14332 | -
Isocitrate:NADP+ oxidoreductase (decarboxylating) | NADP + D-threo-Isocitric acid → CO2 + 2-Oxoglutarate + NADPH | cytosol | 1.1.1.42 | scaffold00001_303284_302289 | -
citrate hydroxymutase | Citrate ⇌ D-erythro-Isocitric acid | cytosol | 4.2.1.3, 4.2.1.4 | scaffold00001_296840_294711 and scaffold00033_13388_14332 | -
Isocitrate:NADP+ oxidoreductase (decarboxylating) | NADP + D-erythro-Isocitric acid → CO2 + 2-Oxoglutarate + NADPH | cytosol | 1.1.1.42 | scaffold00001_303284_302289 | -

Genes: scaffold00001_303284_302289, scaffold00005_95428_94094, scaffold00005_119950_121356, scaffold00001_296840_294711, scaffold00033_13388_14332

Subsystem: TCA cycle V (2-oxoglutarate synthase)